OCT_reduced_model_CF_WT_P2_Bio141 (LewisLabUCSD/iCHO3K), a genome-scale metabolic model of an organism or community that the file does not name: subsystems with one or two reactions

METHIONINE METABOLISM
- proton + h2o + o2 + l-methionine <-> ammonium + hydrogen peroxide + 4-methylthio-2-oxobutanoate in the cytosol. GAUGE-R00648, encoded by LOC100753207 or Znf692 or Il4i1.

PENTOSE AND GLUCURONATE INTERCONVERSIONS
- proton + nicotinamide adenine dinucleotide - reduced + d-ribulose 5-phosphate(2-) <-> nicotinamide adenine dinucleotide + d-ribitol 5-phosphate in the cytosol. ribitol 5-phosphate dehydrogenase, no gene assigned.
- nicotinamide adenine dinucleotide phosphate + xylitol c5h12o5 -> proton + nicotinamide adenine dinucleotide phosphate - reduced + aldehydo-d-xylose in the cytosol. xylitol reductase (EC 1.1.1.21, 1.1.1.307), encoded by Akr1b1 or Akr1b8.

UBIQUINONE AND OTHER TERPENOID-QUINONE SYNTHESIS
- 2 proton + ubiquinone-10 + reduced glutathione + hydrosulfide -> ubiquinol-10 + s-sulfanylglutathione in the mitochondrion. Sulfide:quinone oxidoreductase, mitochondrial, encoded by Sqor.

ANDROGEN AND ESTROGEN SYNTHESIS AND METABOLISM
- nicotinamide adenine dinucleotide + estriol c <-> proton + nicotinamide adenine dinucleotide - reduced + 16alpha-hydroxyestrone in the cytosol. GapFill-R04681, encoded by Hsd17b1 or Hsd17b12 or Hsd17b2 or LOC100762147 or Hsd17b8 or Hsd17b7.
- proton + o2 + nicotinamide adenine dinucleotide phosphate - reduced + estrone cytosol -> h2o + nicotinamide adenine dinucleotide phosphate + 16alpha-hydroxyestrone in the cytosol. RE2235 (EC 1.14.13.-, 1.14.14.1), encoded by LOC100751269.

PHOSPHATIDYLINOSITOL PHOSPHATE METABOLISM
- atp c10h12n5o13p3 + 1-phosphatidyl-1d-myo-inositol 3,5-bisphosphate(5-) -> proton + adp c10h12n5o10p2 + 1-phosphatidyl-1d-myo-inositol 3,4,5-trisphosphate(7-) in the endoplasmic reticulum. RE1957, encoded by Pip4k2a or Pip4k2b or Pip4k2c.
- h2o + 1-phosphatidyl-1d-myo-inositol 3,4,5-trisphosphate(7-) <-> phosphate + 1-phosphatidyl-1d-myo-inositol 3,5-bisphosphate(5-) in the endoplasmic reticulum. RE3268, encoded by LOC100753123.

AMINO ACID DERIVATIVE
- o2 + 2 n-(omega)-hydroxyarginine <-> 2 l-citrulline + 2 nitric oxide in the cytosol. N-(omega)-Hydroxyarginine,NADPH:oxygen oxidoreductase (nitric-oxide-forming), encoded by LOC100752211 or LOC103158988 or LOC100773531.

CYSTEINE METABOLISM
- proton + sulfite + mercaptopyruvate -> pyruvate + hydroxidodioxidosulfidosulfate(1-) in the cytosol. 3-mercaptopyruvate sulfurtransferase, encoded by Mpst.

D-ALANINE METABOLISM
- proton [cytosol] + pyruvate [cytosol] <-> pyruvate [peroxisome] + proton [peroxisome]. pyruvate peroxisomal transport via proton symport, encoded by Slc16a1 or Slc16a7.

PROTEIN DEGRADATION
- 43 h2o + 43 atp c10h12n5o13p3 + mitoapo-acp -> 3 l-alanine + 3 glycine + l-asparagine + 13 l-aspartate(1-) + 9 l-glutamate(1-) + l-argininium(1+) + 5 l-proline + 43 adp c10h12n5o10p2 + 43 phosphate + 3 l-glutamine + 3 l-serine + l-threonine + l-cysteine + 5 l-methionine + 3 l-phenylalanine + 4 l-tyrosine + 8 l-isoleucine + 10 l-leucine + 7 l-lysinium(1+) + 6 l-valine + l-histidine in the mitochondrion. Protein Degradation, no gene assigned.

FATTY ACID OXIDATION
- h2o + coenzyme a + nicotinamide adenine dinucleotide + flavin adenine dinucleotide oxidized + pentadecanoyl coenzyme a -> acetyl-coa + proton + nicotinamide adenine dinucleotide - reduced + flavin adenine dinucleotide reduced + c13:0 fatty acyl-coa in the mitochondrion. Beta oxidation of long chain fatty acid (odd chain), encoded by Acadvl and Hadha and Hadhb.